pyruvate metabolism in Arabidopsis thaliana
Subsystem of Arnold2014_fum2_Cold_Loopless_Rmin (HAHerrmann/FluxSamplingCol0Fum2), a genome-scale metabolic model of Arabidopsis thaliana. It holds 19 reactions and 24 genes.

1. Mal dehydrogenase, EC 1.1.1.82
   Oxaloacetate + NADPH => NADP+ + Malate  (cytosol)
   Genes: AT5G58330

2. Mal dehydrogenase, EC 1.1.1.40
   Malate + H+, proton + NADP+ => NADPH + CO2, carbon dioxide + Pyruvate  (cytosol)
   Genes: 4*(NADP-ME1 or NADP-ME2 or NADP-ME3) Closed in the default model.

3. Mal dehydrogenase, EC 1.1.1.82
   NADPH + Oxaloacetate + H+, proton => NADP+ + Malate  (mitochondrion)
   Genes: AT5G58330

4. iCit dehydrogenase, EC 1.1.1.42
   NADP+ + Isocitrate => alpha-Ketoglutarate, 2-Oxoglutarate + CO2, carbon dioxide + NADPH  (mitochondrion)
   Genes: AT5G14590 Closed in the default model.

5. Pyr phosphate dikinase, EC 2.7.9.1
   ATP + Orthophosphate + Pyruvate => Adenosine 5-phosphate + 2 H+, proton + Phosphoenolpyruvate + Diphosphate, Pyrophosphate  (chloroplast)
   Genes: PPDK Closed in the default model.

6. Mal dehydrogenase, EC 1.1.1.82
   Oxaloacetate + H+, proton + NADPH => NADP+ + Malate  (chloroplast)
   Genes: AT5G58330 Closed in the default model.

7. Mal dehydrogenase, EC 1.1.1.40
   Malate + NADP+ => NADPH + CO2, carbon dioxide + Pyruvate  (chloroplast)
   Genes: 4*(NADP-ME2 or NADP-ME3 or NADP-ME4) Closed in the default model.

8. Mal dehydrogenase, EC 1.1.1.37
   Malate + NAD+ => H+, proton + Oxaloacetate + NADH  (chloroplast)
   Genes: mMDH1 or MDH or PMDH1 or c-NAD-MDH1 or PMDH2 Closed in the default model.

9. Cit synthase, EC 2.3.3.1
   Acetyl-Coenzyme A + Oxaloacetate + H2O, water => H+, proton + Citrate + CoA  (chloroplast)
   Genes: ATCS Closed in the default model.

10. Aconitase dehydration, EC 4.2.1.3
   Citrate => cis-Aconitate + H2O, water  (chloroplast)
   Genes: ACO3 or ACO2 Closed in the default model.

11. Aconitase hydration, EC 4.2.1.3
   H2O, water + cis-Aconitate => Isocitrate  (chloroplast)
   Genes: ACO3 or ACO2 Closed in the default model.

12. iCit dehydrogenase, EC 1.1.1.42
   Isocitrate + NADP+ => NADPH + alpha-Ketoglutarate, 2-Oxoglutarate + CO2, carbon dioxide  (chloroplast)
   Genes: cICDH or AT5G14590 or ICDH Closed in the default model.

13. Cit synthase, EC 2.3.3.1
   H2O, water + Oxaloacetate + Acetyl-Coenzyme A => CoA + H+, proton + Citrate  (cytosol)
   Genes: CSY2 or CSY3 Closed in the default model.

14. Aconitase dehydration, EC 4.2.1.3
   Citrate => H2O, water + cis-Aconitate  (cytosol)
   Genes: ACO1 or ACO3 or ACO2

15. Aconitase hydration, EC 4.2.1.3
   H2O, water + cis-Aconitate => Isocitrate  (cytosol)
   Genes: ACO1 or ACO3 or ACO2 Closed in the default model.

16. iCit dehydrogenase, EC 1.1.1.41
   H+, proton + NAD+ + Isocitrate => alpha-Ketoglutarate, 2-Oxoglutarate + CO2, carbon dioxide + NADH  (cytosol)
   Genes: IDH-IV

17. iCit dehydrogenase, EC 1.1.1.42
   H+, proton + Isocitrate + NADP+ => alpha-Ketoglutarate, 2-Oxoglutarate + NADPH + CO2, carbon dioxide  (cytosol)
   Genes: cICDH Closed in the default model.

18. iCit lyase, EC 4.1.3.1
   Isocitrate => Succinate + Glyoxylate  (cytosol)
   Genes: ICL

19. Mal synthase, EC 2.3.3.9
   Glyoxylate + H2O, water + Acetyl-Coenzyme A => CoA + H+, proton + Malate  (cytosol)
   Genes: MLS